A KEGG organism pathway
Organism: Salicibibacter kimchii (Prokaryotes > Bacteria > Bacilli > Salicibibacter)
Genes are placed on KEGG's reference pathway by orthology. The organism may not use every step.
Only part of this genome's gene assignments is listed here. (part 1 of 2)

## Reaction sequence 1 (genes listed for only part of it)
1) Catechol <=> 2-Hydroxymuconate semialdehyde. Catechol + Oxygen <=> 2-Hydroxymuconate semialdehyde (R00816, EC 1.13.11.2). Catalysed by catechol 2,3-dioxygenase: DT065_15155; catechol 2,3-dioxygenase: DT065_09180.
2) 2-Hydroxymuconate semialdehyde <=> 2-Hydroxymuconate. 2-Hydroxymuconate semialdehyde + NAD+ + H2O <=> 2-Hydroxymuconate + NADH + H+ (R02762, EC 1.2.1.85). Catalysed by aminomuconate-semialdehyde/2-hydroxymuconate-6-semialdehyde dehydrogenase: DT065_12705, DT065_13775, DT065_15100, DT065_15220.
3) 2-Hydroxymuconate <=> gamma-Oxalocrotonate (R03966, EC 5.3.2.6). Catalysed by 4-oxalocrotonate tautomerase: DT065_12700, DT065_15125, DT065_15215.
4) gamma-Oxalocrotonate <=> 2-Hydroxy-2,4-pentadienoate. gamma-Oxalocrotonate <=> 2-Hydroxy-2,4-pentadienoate + CO2 (R02602, EC 4.1.1.77). Catalysed by 2-oxo-3-hexenedioate decarboxylase: DT065_12670, DT065_13795, DT065_15120, DT065_15210.
5) 2-Hydroxy-2,4-pentadienoate <=> 4-Hydroxy-2-oxopentanoate. 2-Hydroxy-2,4-pentadienoate + H2O <=> 4-Hydroxy-2-oxopentanoate (R02601, EC 4.2.1.80). Catalysed by 2-keto-4-pentenoate hydratase: DT065_12690, DT065_13780, DT065_15105, DT065_15195.
6) 4-Hydroxy-2-oxopentanoate <=> Pyruvate + Acetaldehyde. Acetaldehyde + Pyruvate <=> 4-Hydroxy-2-oxopentanoate (R00750, EC 4.1.3.39). Catalysed by 4-hydroxy 2-oxovalerate aldolase: dmpG (DT065_12685), dmpG (DT065_13790), dmpG (DT065_15115), dmpG (DT065_15205).
7) Acetaldehyde <=> Acetyl-CoA. Acetaldehyde + CoA + NAD+ <=> Acetyl-CoA + NADH + H+ (R00228, EC 1.2.1.10). Catalysed by acetaldehyde dehydrogenase: DT065_12680, DT065_15110; acetaldehyde/propanal dehydrogenase: DT065_13785, DT065_15200.
8) New starting compound: 4-Methylcatechol <=> 2-Hydroxy-5-methyl-cis,cis-muconic semialdehyde. 4-Methylcatechol + Oxygen <=> 2-Hydroxy-5-methyl-cis,cis-muconic semialdehyde (R05295, EC 1.13.11.2). Catalysed by catechol 2,3-dioxygenase: DT065_15155; catechol 2,3-dioxygenase: DT065_09180.
9) 2-Hydroxy-5-methyl-cis,cis-muconic semialdehyde <=> 2-Hydroxy-5-methyl-cis,cis-muconate. 2-Hydroxy-5-methyl-cis,cis-muconic semialdehyde + NAD+ + H2O <=> 2-Hydroxy-5-methyl-cis,cis-muconate + NADH + H+ (R05353, EC 1.2.1.85). Catalysed by aminomuconate-semialdehyde/2-hydroxymuconate-6-semialdehyde dehydrogenase: DT065_12705, DT065_13775, DT065_15100, DT065_15220.
10) 2-Hydroxy-5-methyl-cis,cis-muconate <=> 2-Oxo-5-methyl-cis-muconate (R05389, EC 5.3.2.6). Catalysed by 4-oxalocrotonate tautomerase: DT065_12700, DT065_15125, DT065_15215.
11) 2-Oxo-5-methyl-cis-muconate <=> 2-Hydroxy-cis-hex-2,4-dienoate. 2-Oxo-5-methyl-cis-muconate <=> 2-Hydroxy-cis-hex-2,4-dienoate + CO2 (R05374, EC 4.1.1.77). Catalysed by 2-oxo-3-hexenedioate decarboxylase: DT065_12670, DT065_13795, DT065_15120, DT065_15210.
12) 2-Hydroxy-cis-hex-2,4-dienoate <=> 4-Hydroxy-2-oxohexanoic acid. Reaction R05864.
13) 4-Hydroxy-2-oxohexanoic acid <=> Pyruvate + Propanal. Reaction R05298.
14) Propanal <=> Propanoyl-CoA. Propanal + NAD+ + CoA <=> Propanoyl-CoA + NADH + H+ (R09097, EC 1.2.1.87). Catalysed by acetaldehyde/propanal dehydrogenase: DT065_13785, DT065_15200.

## Reaction sequence 2 (genes listed for only part of it)
1) Oxaloacetate + Propanoyl-CoA <=> 2-Methylcitrate. 2-Methylcitrate + CoA <=> Propanoyl-CoA + Oxaloacetate + H2O (R00931, EC 2.3.3.5). Catalysed by 2-methylcitrate synthase: DT065_07820.
2) 2-Methylcitrate <=> 2-Methyl-trans-aconitate. Reaction R11263.
3) 2-Methyl-trans-aconitate <=> (Z)-But-2-ene-1,2,3-tricarboxylate. Reaction R11264.
- Alternative to steps 2-3: 2-Methylcitrate <=> (Z)-But-2-ene-1,2,3-tricarboxylate. 2-Methylcitrate <=> (Z)-But-2-ene-1,2,3-tricarboxylate + H2O (R04424, EC 4.2.1.79). Catalysed by 2-methylcitrate dehydratase: DT065_17325.
4) (Z)-But-2-ene-1,2,3-tricarboxylate <=> (2S,3R)-3-Hydroxybutane-1,2,3-tricarboxylate. (2S,3R)-3-Hydroxybutane-1,2,3-tricarboxylate <=> (Z)-But-2-ene-1,2,3-tricarboxylate + H2O (R04425, EC 4.2.1.99). Catalysed by aconitate hydratase A / 2-methylisocitrate dehydratase: acnA (DT065_02670), DT065_13480.
5) (2S,3R)-3-Hydroxybutane-1,2,3-tricarboxylate <=> Succinate. (2S,3R)-3-Hydroxybutane-1,2,3-tricarboxylate <=> Pyruvate + Succinate (R00409, EC 4.1.3.30). Catalysed by isocitrate/methylisocitrate lyase: DT065_07310; methylisocitrate lyase: prpB (DT065_17330), DT065_17420.
6) Succinate <=> Fumarate. Quinone + Succinate <=> Hydroquinone + Fumarate (R02164, EC 1.3.5.1). Catalysed by succinate dehydrogenase flavoprotein subunit: DT065_07175; succinate dehydrogenase iron-sulfur subunit: DT065_07170; succinate dehydrogenase cytochrome b subunit: DT065_07180.
7) Fumarate <=> (S)-Malate. (S)-Malate <=> Fumarate + H2O (R01082, EC 4.2.1.2). Catalysed by fumarate hydratase subunit alpha: DT065_03720; fumarate hydratase subunit beta: DT065_03715; fumarate hydratase, class II: fumC (DT065_06095).
8) (S)-Malate <=> Oxaloacetate. (S)-Malate + NAD+ <=> Oxaloacetate + NADH + H+ (R00342, EC 1.1.1.37). Catalysed by malate dehydrogenase: mdh (DT065_07810). Alternatively: (S)-Malate + Quinone <=> Oxaloacetate + Hydroquinone (R00361, EC 1.1.5.4). Catalysed by malate dehydrogenase (quinone): DT065_09430.

## Reaction sequence 3
1) L-Aspartate <=> 4-Phospho-L-aspartate. ATP + L-Aspartate <=> ADP + 4-Phospho-L-aspartate (R00480, EC 2.7.2.4). Catalysed by aspartate kinase: DT065_03010, DT065_05300.
2) 4-Phospho-L-aspartate <=> L-Aspartate 4-semialdehyde. L-Aspartate 4-semialdehyde + Orthophosphate + NADP+ <=> 4-Phospho-L-aspartate + NADPH + H+ (R02291, EC 1.2.1.11). Catalysed by aspartate-semialdehyde dehydrogenase: asd (DT065_03015).
3) L-Aspartate 4-semialdehyde <=> L-2,4-Diaminobutanoate. L-Glutamate + L-Aspartate 4-semialdehyde <=> 2-Oxoglutarate + L-2,4-Diaminobutanoate (R06977, EC 2.6.1.76). Catalysed by diaminobutyrate-2-oxoglutarate transaminase: ectB (DT065_17685).
4) L-2,4-Diaminobutanoate <=> N(gamma)-Acetyldiaminobutyrate. L-2,4-Diaminobutanoate + Acetyl-CoA <=> N(gamma)-Acetyldiaminobutyrate + CoA (R06978, EC 2.3.1.178). Catalysed by L-2,4-diaminobutyric acid acetyltransferase: ectA (DT065_17690).
5) N(gamma)-Acetyldiaminobutyrate <=> Ectoine. N(gamma)-Acetyldiaminobutyrate <=> H2O + Ectoine (R06979, EC 4.2.1.108). Catalysed by L-ectoine synthase: DT065_17680.

## Reaction sequence 4
1) D-Fructose 6-phosphate + D-Glyceraldehyde 3-phosphate <=> D-Erythrose 4-phosphate + D-Xylulose 5-phosphate (R01067, EC 2.2.1.1). Catalysed by transketolase: tkt (DT065_02695).
2) D-Erythrose 4-phosphate + D-Fructose 6-phosphate <=> Sedoheptulose 7-phosphate + D-Glyceraldehyde 3-phosphate. Sedoheptulose 7-phosphate + D-Glyceraldehyde 3-phosphate <=> D-Erythrose 4-phosphate + D-Fructose 6-phosphate (R08575, EC 2.2.1.2). Catalysed by transaldolase: fsa (DT065_10470).
3) Sedoheptulose 7-phosphate + D-Glyceraldehyde 3-phosphate <=> D-Ribose 5-phosphate + D-Xylulose 5-phosphate (R01641, EC 2.2.1.1). Catalysed by transketolase: tkt.
4) D-Xylulose 5-phosphate <=> D-Ribulose 5-phosphate. D-Ribulose 5-phosphate <=> D-Xylulose 5-phosphate (R01529, EC 5.1.3.1). Catalysed by ribulose-phosphate 3-epimerase: DT065_04935.
5) D-Ribulose 5-phosphate <=> D-Ribose 5-phosphate. D-Ribose 5-phosphate <=> D-Ribulose 5-phosphate (R01056, EC 5.3.1.6). Catalysed by ribose 5-phosphate isomerase B: rpiB (DT065_10405).

## Reaction sequence 5
1) Sulfate <=> Adenylyl sulfate. ATP + Sulfate <=> Diphosphate + Adenylyl sulfate (R00529, EC 2.7.7.4). Catalysed by sulfate adenylyltransferase: sat (DT065_05745).
2) Adenylyl sulfate <=> 3'-Phosphoadenylyl sulfate. ATP + Adenylyl sulfate <=> ADP + 3'-Phosphoadenylyl sulfate (R00509, EC 2.7.1.25). Catalysed by adenylylsulfate kinase: cysC (DT065_05740).
3) 3'-Phosphoadenylyl sulfate <=> Sulfite. Thioredoxin + 3'-Phosphoadenylyl sulfate <=> Thioredoxin disulfide + Sulfite + Adenosine 3',5'-bisphosphate (R02021, EC 1.8.4.8). Catalysed by phosphoadenosine phosphosulfate reductase: DT065_05750.
4) Sulfite <=> Hydrogen sulfide. Hydrogen sulfide + 3 NADP+ + 3 H2O <=> Sulfite + 3 NADPH + 3 H+ (R00858, EC 1.8.1.2). Catalysed by sulfite reductase (NADPH) flavoprotein alpha-component: DT065_09570; sulfite reductase (NADPH) hemoprotein beta-component: cysI (DT065_09565).

## Reaction sequence 6 (genes listed for only part of it)
1) CO2 + D-Ribulose 1,5-bisphosphate <=> 3-Phospho-D-glycerate. Reaction R00024.
2) 3-Phospho-D-glycerate <=> 3-Phospho-D-glyceroyl phosphate. ATP + 3-Phospho-D-glycerate <=> ADP + 3-Phospho-D-glyceroyl phosphate (R01512, EC 2.7.2.3). Catalysed by phosphoglycerate kinase: DT065_09680.
3) 3-Phospho-D-glyceroyl phosphate <=> D-Glyceraldehyde 3-phosphate. D-Glyceraldehyde 3-phosphate + Orthophosphate + NAD+ <=> 3-Phospho-D-glyceroyl phosphate + NADH + H+ (R01061, EC 1.2.1.12, 1.2.1.59). Catalysed by glyceraldehyde 3-phosphate dehydrogenase (phosphorylating): gap (DT065_09685); glyceraldehyde-3-phosphate dehydrogenase (NAD(P)+) (phosphorylating): DT065_07445. Alternatively: D-Glyceraldehyde 3-phosphate + Orthophosphate + NADP+ <=> 3-Phospho-D-glyceroyl phosphate + NADPH + H+ (R01063, EC 1.2.1.59). Catalysed by glyceraldehyde-3-phosphate dehydrogenase (NAD(P)+) (phosphorylating): DT065_07445.
4) D-Glyceraldehyde 3-phosphate <=> Glycerone phosphate (R01015, EC 5.3.1.1). Catalysed by triosephosphate isomerase (TIM): DT065_09675.
5) D-Glyceraldehyde 3-phosphate + Glycerone phosphate <=> D-Fructose 1,6-bisphosphate. D-Fructose 1,6-bisphosphate <=> Glycerone phosphate + D-Glyceraldehyde 3-phosphate (R01068, EC 4.1.2.13). Catalysed by fructose-bisphosphate aldolase, class I: DT065_03855.
6) D-Fructose 1,6-bisphosphate <=> D-Fructose 6-phosphate. D-Fructose 1,6-bisphosphate + H2O <=> D-Fructose 6-phosphate + Orthophosphate (R00762, EC 3.1.3.11). Catalysed by fructose-1,6-bisphosphatase II: glpX (DT065_09010), glpX (DT065_10460).
7) D-Fructose 6-phosphate + D-Glyceraldehyde 3-phosphate <=> D-Erythrose 4-phosphate + D-Xylulose 5-phosphate. Reaction R01067 (tkt), as in step 1 of reaction sequence 4.
8) D-Erythrose 4-phosphate + Glycerone phosphate <=> Sedoheptulose 1,7-bisphosphate. Sedoheptulose 1,7-bisphosphate <=> Glycerone phosphate + D-Erythrose 4-phosphate (R01829, EC 4.1.2.13). Catalysed by fructose-bisphosphate aldolase, class I: DT065_03855.
9) From the product of step 7: D-Erythrose 4-phosphate + D-Fructose 6-phosphate <=> Sedoheptulose 7-phosphate + D-Glyceraldehyde 3-phosphate. Reaction R08575 (fsa), as in step 2 of reaction sequence 4.
10) From the product of step 8: Sedoheptulose 1,7-bisphosphate <=> Sedoheptulose 7-phosphate. Reaction R01845.
11) Sedoheptulose 7-phosphate + D-Glyceraldehyde 3-phosphate <=> D-Ribose 5-phosphate + D-Xylulose 5-phosphate. Reaction R01641 (tkt), as in step 3 of reaction sequence 4.
12) D-Ribose 5-phosphate <=> D-Ribulose 5-phosphate. Reaction R01056 (rpiB), as in step 5 of reaction sequence 4.
13) From the product of step 11: D-Xylulose 5-phosphate <=> D-Ribulose 5-phosphate. Reaction R01529 (DT065_04935), as in step 4 of reaction sequence 4.
14) D-Ribulose 5-phosphate <=> D-Ribulose 1,5-bisphosphate. Reaction R01523.

## Reaction sequence 7 (genes listed for only part of it)
1) Acetyl-CoA <=> Pyruvate. Reaction R01196 or R10866.
2) Pyruvate <=> Phosphoenolpyruvate. Reaction R00199 or R00206.
3) Phosphoenolpyruvate <=> Oxaloacetate. Reaction R00345.
- Alternative to steps 2-3: Pyruvate <=> Oxaloacetate. ATP + Pyruvate + HCO3- <=> ADP + Orthophosphate + Oxaloacetate (R00344, EC 6.4.1.1). Catalysed by pyruvate carboxylase: pyc (DT065_05380).
4) Oxaloacetate <=> (S)-Malate. Reaction R00342 (mdh), as in step 8 of reaction sequence 2.
5) (S)-Malate <=> Fumarate. Reaction R01082 (DT065_03720, DT065_03715, fumC), as in step 7 of reaction sequence 2.
6) Fumarate <=> Succinate. Reaction R02164 (DT065_07175, DT065_07170, DT065_07180), as in step 6 of reaction sequence 2.
7) Succinate <=> Succinyl-CoA. ATP + Succinate + CoA <=> ADP + Orthophosphate + Succinyl-CoA (R00405, EC 6.2.1.5). Catalysed by succinyl-CoA synthetase alpha subunit: DT065_03330; succinyl-CoA synthetase beta subunit: DT065_03335.
8) Succinyl-CoA <=> 2-Oxoglutarate. Reaction R01197.
9) 2-Oxoglutarate <=> Isocitrate. Isocitrate + NADP+ <=> 2-Oxoglutarate + CO2 + NADPH + H+ (R00267, EC 1.1.1.42). Catalysed by isocitrate dehydrogenase: DT065_07815.
10) Isocitrate <=> cis-Aconitate. Isocitrate <=> cis-Aconitate + H2O (R01900, EC 4.2.1.3). Catalysed by aconitate hydratase A / 2-methylisocitrate dehydratase: acnA, DT065_13480.
11) cis-Aconitate <=> Citrate. Citrate <=> cis-Aconitate + H2O (R01325, EC 4.2.1.3). Catalysed by aconitate hydratase A / 2-methylisocitrate dehydratase: acnA, DT065_13480.
12) Citrate <=> (3S)-Citryl-CoA. Reaction R01322.
13) (3S)-Citryl-CoA <=> Oxaloacetate + Acetyl-CoA. Reaction R00354.

## Reaction sequence 8 (genes listed for only part of it)
1) beta-D-Glucose 6-phosphate <=> D-Glucono-1,5-lactone 6-phosphate. Reaction R02736 or R10907.
2) D-Glucono-1,5-lactone 6-phosphate <=> 6-Phospho-D-gluconate. Reaction R02035.
3) 6-Phospho-D-gluconate <=> D-Ribulose 5-phosphate. Reaction R01528 or R10221.
4) D-Ribulose 5-phosphate <=> D-Xylulose 5-phosphate. Reaction R01529 (DT065_04935), as in step 4 of reaction sequence 4.
5) From the product of step 3: D-Ribulose 5-phosphate <=> D-Ribose 5-phosphate. Reaction R01056 (rpiB), as in step 5 of reaction sequence 4.
6) D-Ribose 5-phosphate + D-Xylulose 5-phosphate <=> Sedoheptulose 7-phosphate + D-Glyceraldehyde 3-phosphate. Reaction R01641 (tkt), as in step 3 of reaction sequence 4.
7) Sedoheptulose 7-phosphate + D-Glyceraldehyde 3-phosphate <=> D-Erythrose 4-phosphate + D-Fructose 6-phosphate. Reaction R08575 (fsa), as in step 2 of reaction sequence 4.
8) D-Erythrose 4-phosphate + D-Xylulose 5-phosphate <=> D-Fructose 6-phosphate + D-Glyceraldehyde 3-phosphate. Reaction R01067 (tkt), as in step 1 of reaction sequence 4.
9) D-Fructose 6-phosphate <=> alpha-D-Glucose 6-phosphate. alpha-D-Glucose 6-phosphate <=> D-Fructose 6-phosphate (R13199, EC 5.3.1.9). Catalysed by glucose-6-phosphate isomerase: DT065_08785.
10) alpha-D-Glucose 6-phosphate <=> beta-D-Glucose 6-phosphate (R02739, EC 5.3.1.9). Catalysed by glucose-6-phosphate isomerase: DT065_08785.

## Reaction sequence 9 (genes listed for only part of it)
1) 3,4-Dihydroxyphenylacetate <=> 2-Hydroxy-5-carboxymethylmuconate semialdehyde. Reaction R03303.
2) 2-Hydroxy-5-carboxymethylmuconate semialdehyde <=> 5-Carboxymethyl-2-hydroxymuconate. 2-Hydroxy-5-carboxymethylmuconate semialdehyde + NAD+ + H2O <=> 5-Carboxymethyl-2-hydroxymuconate + NADH + H+ (R04418, EC 1.2.1.60). Catalysed by 5-carboxymethyl-2-hydroxymuconic-semialdehyde dehydrogenase: hpaE (DT065_14205).
3) 5-Carboxymethyl-2-hydroxymuconate <=> 5-Carboxy-2-oxohept-3-enedioate (R04379, EC 5.3.3.10). Catalysed by 5-carboxymethyl-2-hydroxymuconate isomerase: DT065_14070.
4) 5-Carboxy-2-oxohept-3-enedioate <=> 2-Hydroxyhepta-2,4-dienedioate. 5-Carboxy-2-oxohept-3-enedioate <=> 2-Hydroxyhepta-2,4-dienedioate + CO2 (R04380, EC 4.1.1.68). Catalysed by 5-oxopent-3-ene-1,2,5-tricarboxylate decarboxylase / 2-hydroxyhepta-2,4-diene-1,7-dioate isomerase: DT065_14075, DT065_14080.
5) 2-Hydroxyhepta-2,4-dienedioate <=> 2-Oxohept-3-enedioate. 2-Oxohept-3-enedioate <=> 2-Hydroxyhepta-2,4-dienedioate (R04134, EC 5.3.3.-). Catalysed by 5-oxopent-3-ene-1,2,5-tricarboxylate decarboxylase / 2-hydroxyhepta-2,4-diene-1,7-dioate isomerase: DT065_14075, DT065_14080.

## Further reactions
- Acetyl-CoA <=> Malonyl-CoA. ATP + Acetyl-CoA + HCO3- <=> ADP + Orthophosphate + Malonyl-CoA (R00742, EC 6.4.1.2). Catalysed by acetyl-CoA carboxylase, biotin carboxylase subunit: accC (DT065_06620), accC (DT065_10060), DT065_18150; acetyl-CoA carboxylase carboxyl transferase subunit alpha: accA (DT065_07840); acetyl-CoA carboxylase carboxyl transferase subunit beta: DT065_07845; acetyl-CoA carboxylase biotin carboxyl carrier protein: DT065_04490, DT065_04605, accB (DT065_06615), accB (DT065_10065), DT065_18155.
- (S)-Methylmalonyl-CoA <=> (R)-Methylmalonyl-CoA. (R)-Methylmalonyl-CoA <=> (S)-Methylmalonyl-CoA (R02765, EC 5.1.99.1). Catalysed by methylmalonyl-CoA/ethylmalonyl-CoA epimerase: mce (DT065_01490).
- Crotonoyl-CoA <=> (S)-3-Hydroxybutanoyl-CoA. (S)-3-Hydroxybutanoyl-CoA <=> Crotonoyl-CoA + H2O (R03026, EC 4.2.1.17). Catalysed by enoyl-CoA hydratase: DT065_15400.
- (S)-3-Hydroxybutanoyl-CoA <=> Acetoacetyl-CoA. (S)-3-Hydroxybutanoyl-CoA + NAD+ <=> Acetoacetyl-CoA + NADH + H+ (R01975, EC 1.1.1.35). Catalysed by 3-hydroxyacyl-CoA dehydrogenase: DT065_09335.
- Acetoacetyl-CoA <=> Acetyl-CoA. 2 Acetyl-CoA <=> CoA + Acetoacetyl-CoA (R00238, EC 2.3.1.16, 2.3.1.9). Catalysed by acetyl-CoA C-acetyltransferase: DT065_03355, DT065_03605, DT065_04005, DT065_04570, DT065_04730, DT065_10505; acetyl-CoA acyltransferase: DT065_09330, DT065_13220, DT065_16670.
- (2S)-Ethylmalonyl-CoA <=> (2R)-Ethylmalonyl-CoA (R09979, EC 5.1.99.1). Catalysed by methylmalonyl-CoA/ethylmalonyl-CoA epimerase: mce.
- Oxaloacetate + Acetyl-CoA <=> Citrate. Citrate + CoA <=> Acetyl-CoA + H2O + Oxaloacetate (R00351, EC 2.3.3.1, 2.3.3.5). Catalysed by citrate synthase: DT065_17320; 2-methylcitrate synthase: DT065_07820.
- Isocitrate <=> Oxalosuccinate. Isocitrate + NADP+ <=> Oxalosuccinate + NADPH + H+ (R01899, EC 1.1.1.42). Catalysed by isocitrate dehydrogenase: DT065_07815.
- Oxalosuccinate <=> 2-Oxoglutarate. Oxalosuccinate <=> 2-Oxoglutarate + CO2 (R00268, EC 1.1.1.42). Catalysed by isocitrate dehydrogenase: DT065_07815.
- 2-Oxoglutarate <=> L-Glutamate. L-Glutamate + NADP+ + H2O <=> 2-Oxoglutarate + Ammonia + NADPH + H+ (R00248, EC 1.4.1.3, 1.4.1.4). Catalysed by glutamate dehydrogenase (NAD(P)+): DT065_06125, DT065_17700; glutamate dehydrogenase (NADP+): DT065_07105.
- 5-Aminopentanoate <=> 5-Oxopentanoate. 5-Aminopentanoate + 2-Oxoglutarate <=> 5-Oxopentanoate + L-Glutamate (R02274, EC 2.6.1.48). Catalysed by 4-aminobutyrate aminotransferase / (S)-3-amino-2-methylpropionate transaminase / 5-aminovalerate transaminase: DT065_00140.
- 5-Oxopentanoate <=> Glutarate. 5-Oxopentanoate + NAD+ + H2O <=> Glutarate + NADH + H+ (R02401, EC 1.2.1.20). Catalysed by succinate-semialdehyde dehydrogenase / glutarate-semialdehyde dehydrogenase: DT065_00145, DT065_03645, DT065_10855, DT065_14255.
- (S)-2-Hydroxyglutarate <=> 2-Oxoglutarate. (S)-2-Hydroxyglutarate + Quinone <=> 2-Oxoglutarate + Hydroquinone (R12217, EC 1.1.5.13). Catalysed by (S)-2-hydroxyglutarate dehydrogenase: DT065_16765.
- Glycine <=> L-Serine. 5,10-Methylenetetrahydrofolate + Glycine + H2O <=> Tetrahydrofolate + L-Serine (R00945, EC 2.1.2.1). Catalysed by glycine hydroxymethyltransferase: DT065_10395.
- Hydroxypyruvate <=> D-Glycerate. D-Glycerate + NAD+ <=> Hydroxypyruvate + NADH + H+ (R01388, EC 1.1.1.26, 1.1.1.81). Catalysed by glyoxylate reductase: DT065_14340; glyoxylate/hydroxypyruvate/2-ketogluconate reductase: DT065_06750.
- D-Glycerate <=> 2-Phospho-D-glycerate. D-Glycerate + ATP <=> 2-Phospho-D-glycerate + ADP (R08572, EC 2.7.1.165). Catalysed by glycerate 2-kinase: DT065_14045, DT065_17210.
- 2-Phospho-D-glycerate <=> Phosphoenolpyruvate. 2-Phospho-D-glycerate <=> Phosphoenolpyruvate + H2O (R00658, EC 4.2.1.11). Catalysed by enolase 1/2/3: DT065_09665.
- 2-(1,2-Epoxy-1,2-dihydrophenyl)acetyl-CoA <=> 2-Oxepin-2(3H)-ylideneacetyl-CoA (R09837, EC 5.3.3.18). Catalysed by 2-(1,2-epoxy-1,2-dihydrophenyl)acetyl-CoA isomerase: DT065_03690, DT065_10965.
- 3-Oxo-5,6-dehydrosuberyl-CoA <=> 5-Carboxy-2-pentenoyl-CoA. 3-Oxo-5,6-dehydrosuberyl-CoA + CoA <=> 5-Carboxy-2-pentenoyl-CoA + Acetyl-CoA (R09839, EC 2.3.1.223). Catalysed by 2-(1,2-epoxy-1,2-dihydrophenyl)acetyl-CoA isomerase: DT065_03690, DT065_10965.
- (3S)-3-Hydroxyadipyl-CoA <=> 3-Oxoadipyl-CoA. (3S)-3-Hydroxyadipyl-CoA + NAD+ <=> 3-Oxoadipyl-CoA + NADH + H+ (R06941, EC 1.1.1.157). Catalysed by 3-hydroxybutyryl-CoA dehydrogenase: DT065_03350, DT065_03365, DT065_03580.
- 3-Oxoadipyl-CoA <=> Succinyl-CoA. Succinyl-CoA + Acetyl-CoA <=> CoA + 3-Oxoadipyl-CoA (R00829, EC 2.3.1.16). Catalysed by acetyl-CoA acyltransferase: DT065_09330, DT065_13220, DT065_16670.
- Acetate <=> Acetyl-CoA. ATP + Acetate + CoA <=> AMP + Diphosphate + Acetyl-CoA (R00235, EC 6.2.1.1). Catalysed by acetyl-CoA synthetase: DT065_02460, DT065_08080, DT065_15365.
- Formate + Tetrahydrofolate <=> 10-Formyltetrahydrofolate. Tetrahydrofolate + Formate + ATP <=> ADP + Orthophosphate + 10-Formyltetrahydrofolate (R00943, EC 6.3.4.3). Catalysed by formate--tetrahydrofolate ligase: DT065_07350, DT065_14925.
- 10-Formyltetrahydrofolate <=> 5,10-Methenyltetrahydrofolate. 5,10-Methenyltetrahydrofolate + H2O <=> 10-Formyltetrahydrofolate + H+ (R01655, EC 3.5.4.9). Catalysed by methylenetetrahydrofolate dehydrogenase (NADP+) / methenyltetrahydrofolate cyclohydrolase: DT065_01325.
- 5,10-Methenyltetrahydrofolate <=> 5,10-Methylenetetrahydrofolate. 5,10-Methylenetetrahydrofolate + NADP+ <=> 5,10-Methenyltetrahydrofolate + NADPH (R01220, EC 1.5.1.5). Catalysed by methylenetetrahydrofolate dehydrogenase (NADP+) / methenyltetrahydrofolate cyclohydrolase: DT065_01325.
- 5,10-Methylenetetrahydrofolate <=> 5-Methyltetrahydrofolate. 5-Methyltetrahydrofolate + NAD+ <=> 5,10-Methylenetetrahydrofolate + NADH + H+ (R07168, EC 1.5.1.54). Catalysed by methylenetetrahydrofolate reductase (NADH): DT065_07355; methionine synthase / methylenetetrahydrofolate reductase (NADH): DT065_01750.
- Fumarate <=> Succinate. Fumarate + Coenzyme M + Coenzyme B <=> Succinate + Coenzyme M 7-mercaptoheptanoylthreonine-phosphate heterodisulfide (R10660, EC 1.3.4.1). Catalysed by fumarate reductase (CoM/CoB) subunit A: DT065_10055.
- (2R)-O-Phospho-3-sulfolactate <=> (2R)-3-Sulfolactate. (2R)-O-Phospho-3-sulfolactate + H2O <=> (2R)-3-Sulfolactate + Orthophosphate (R05789, EC 3.1.3.71). Catalysed by 2-phosphosulfolactate phosphatase: DT065_04545, DT065_04705.
- (2R)-3-Sulfolactate <=> 3-Sulfopyruvate. (2R)-3-Sulfolactate + NAD+ <=> 3-Sulfopyruvate + NADH + H+ (R07136, EC 1.1.1.37). Catalysed by malate dehydrogenase: mdh.
- p-Cumate <=> cis-2,3-Dihydroxy-2,3-dihydro-p-cumate. p-Cumate + Oxygen + NADH + H+ <=> cis-2,3-Dihydroxy-2,3-dihydro-p-cumate + NAD+ (R05247, EC 1.14.12.25). Catalysed by p-cumate 2,3-dioxygenase subunit alpha: DT065_15140; p-cumate 2,3-dioxygenase subunit beta: DT065_15145.
- cis-2,3-Dihydroxy-2,3-dihydro-p-cumate <=> 2,3-Dihydroxy-p-cumate. cis-2,3-Dihydroxy-2,3-dihydro-p-cumate + NAD+ <=> 2,3-Dihydroxy-p-cumate + NADH + H+ (R05240, EC 1.3.1.58). Catalysed by 2,3-dihydroxy-2,3-dihydro-p-cumate dehydrogenase: DT065_15135.
- L-Xylulose 5-phosphate <=> L-Ribulose 5-phosphate. L-Ribulose 5-phosphate <=> L-Xylulose 5-phosphate (R03244, EC 5.1.3.22). Catalysed by L-ribulose-5-phosphate 3-epimerase: DT065_04200.
- 3-Oxopropanoate <=> Acetyl-CoA. 3-Oxopropanoate + CoA + NAD+ <=> Acetyl-CoA + CO2 + NADH + H+ (R00705, EC 1.2.1.18, 1.2.1.27). Catalysed by malonate-semialdehyde dehydrogenase (acetylating) / methylmalonate-semialdehyde dehydrogenase: mmsA (DT065_15385).
- 3-Oxopropanoate <=> Acetyl-CoA. 3-Oxopropanoate + CoA + NADP+ <=> Acetyl-CoA + CO2 + NADPH + H+ (R00706, EC 1.2.1.18). Catalysed by malonate-semialdehyde dehydrogenase (acetylating) / methylmalonate-semialdehyde dehydrogenase: mmsA.
- D-Fructose 6-phosphate <=> D-Fructose 1,6-bisphosphate. ATP + D-Fructose 6-phosphate <=> ADP + D-Fructose 1,6-bisphosphate (R00756, EC 2.7.1.11). Catalysed by 6-phosphofructokinase 1: pfkA (DT065_07835).

The pathway described above: Microbial metabolism in diverse environments - Salicibibacter kimchii
KEGG pathway rue01120
Class: Pathway map
